Peptidoglycan biosynthesis in Mycobacterium tuberculosis CDC1551
Subsystem of Path2Models BMID000000141283, a genome-scale metabolic model of Mycobacterium tuberculosis CDC1551. It holds 15 reactions and 11 genes.
The model assigns no subsystems; reactions are grouped by the KEGG pathway of their KEGG reaction, so a group may be only a fragment of its pathway. Arrows are two-way because the pipeline did not curate directions.

1. UDP-N-acetylmuramoyl-L-alanyl-D-glutamyl-meso-2,6-diaminoheptanedioate:D-alanyl-D-alanine ligase(ADP-forming) (MNXR5251_i), EC 6.3.2.10, 6.3.2.15
   H(+) + UDP-N-acetylmuramoyl-L-alanyl-D-glutamyl-6-carboxy-L-lysyl-D-alanyl-D-alanine + ADP + phosphate ⇌ UDP-N-acetylmuramoyl-L-alanyl-D-gamma-glutamyl-meso-2,6-diaminoheptanedioate(4-) + ATP + D-alanyl-D-alanine  (intracellular)
   Genes: MT2216
   KEGG R04617

2. D-alanine:D-alanine ligase (ADP-forming) (MNXR614_i), EC 6.3.2.4
   H(+) + D-alanyl-D-alanine + ADP + phosphate ⇌ 2 D-alanine zwitterion + ATP  (intracellular)
   Genes: MT3059
   KEGG R01150

3. UDP-N-acetylmuramoyl-L-alanyl-D-glutamyl-L-lysine:alanyl-D-alanine ligase (ADP-forming) (MNXR56012_i), EC 6.3.2.10
   H(+) + ADP + UDP-N-acetyl-alpha-D-muramoyl-L-alanyl-gamma-D-glutamyl-L-lysyl-D-alanyl-D-alanine + phosphate ⇌ ATP + D-alanyl-D-alanine + UDP-N-acetylmuramoyl-L-alanyl-D-gamma-glutamyl-L-lysine(3-)  (intracellular)
   Genes: MT2216
   KEGG R04573

4. UDP-N-acetylmuramoyl-L-alanyl-D-glutamate:(L)-meso-2,6-diaminoheptanedioate gamma-ligase (ADP-forming) (MNXR5186_i), EC 6.3.2.13
   H(+) + UDP-N-acetylmuramoyl-L-alanyl-D-gamma-glutamyl-meso-2,6-diaminoheptanedioate(4-) + ADP + phosphate ⇌ ATP + meso-2,6-diaminopimelic acid dizwitterion + UDP-N-acetylmuramoyl-L-alanyl-D-glutamate(4-)  (intracellular)
   Genes: MT2217
   KEGG R02788

5. UDP-N-acetylmuramoyl-L-alanine:D-glutamate ligase(ADP-forming) (MNXR5205_i), EC 6.3.2.9
   H(+) + ADP + phosphate + UDP-N-acetylmuramoyl-L-alanyl-D-glutamate(4-) ⇌ UDP-N-acetylmuramoyl-L-alaninate(3-) + ATP + D-glutamate  (intracellular)
   Genes: MT2214
   KEGG R02783

6. UDP-N-acetylmuramate:L-alanine ligase (ADP-forming) (MNXR55986_i), EC 6.3.2.8
   H(+) + UDP-N-acetylmuramoyl-L-alaninate(3-) + ADP + phosphate ⇌ ATP + L-alanine zwitterion + UDP-N-acetyl-alpha-D-muramate  (intracellular)
   Genes: MT2211
   KEGG R03193

7. UDP-N-acetylmuramate:NADP+ oxidoreductase (MNXR56251_i), EC 1.1.1.158
   H(+) + NADH(2-) + UDP-N-acetyl-3-O-(1-carboxylatovinyl)-alpha-D-glucosamine ⇌ UDP-N-acetyl-alpha-D-muramate + NAD(+)  (intracellular)
   Genes: MT0500
   KEGG R03191

8. UDP-N-acetylmuramate:NADP+ oxidoreductase (MNXR55988_i), EC 1.1.1.158
   H(+) + UDP-N-acetyl-3-O-(1-carboxylatovinyl)-alpha-D-glucosamine + NADPH ⇌ NADP(+) + UDP-N-acetyl-alpha-D-muramate  (intracellular)
   Genes: MT0500
   KEGG R03192

9. undecaprenyl-diphosphate phosphohydrolase (MNXR56541_i), EC 3.6.1.27
   H2O + Undecaprenyl diphosphate ⇌ H(+) + ditrans,octacis-undecaprenyl phosphate + phosphate  (intracellular)
   Genes: MT2194
   KEGG R05627

10. UDPMurAc(oyl-L-Ala-D-gamma-Glu-L-Lys-D-Ala-D-Ala):undecaprenyl-phosphate phospho-N-acetylmuramoyl-pentapeptide-transferase (MNXR59903_i), EC 2.7.8.13
   undecaprenyldiphosphonato-N-acetylmuramoyl-L-alanyl-D-gamma-glutamyl-L-lysyl-D-alanyl-D-alanine + UMP(2-) ⇌ UDP-N-acetyl-alpha-D-muramoyl-L-alanyl-gamma-D-glutamyl-L-lysyl-D-alanyl-D-alanine + ditrans,octacis-undecaprenyl phosphate  (intracellular)
   Genes: MT2215
   KEGG R05629

11. UDP-N-acetylmuramoyl-L-alanyl-gamma-D-glutamyl-meso-2,6-diaminopimeloyl-D-alanyl-D-alanine:undecaprenyl-phosphate phospho-N-acetylmuramoyl-pentapeptide-transferase (MNXR36199_i), EC 2.7.8.13
   UDP-N-acetylmuramoyl-L-alanyl-D-glutamyl-6-carboxy-L-lysyl-D-alanyl-D-alanine + ditrans,octacis-undecaprenyl phosphate ⇌ N-acetylmuramoyl-L-alanyl-D-glutamyl-meso-2,6-diaminopimelyl-D-alanyl-D-alanine-diphosphoundecaprenol + UMP(2-)  (intracellular)
   Genes: MT2215
   KEGG R05630

12. UDP-N-acetyl-D-glucosamine:undecaprenyl-diphospho-N-acetylmuramoyl-L-alanyl-gamma-D-glutamyl-meso-2,6-diaminopimeloyl-D-alanyl-D-alanine 4-beta-N-acetylglucosaminlytransferase (MNXR55985_i), EC 2.4.1.227
   H(+) + N-acetylmuramoyl-L-alanyl-D-glutamyl-meso-2,6-diaminopimelyl-D-alanyl-D-alanine-diphosphoundecaprenyl-N-acetylglucosamine + UDP ⇌ N-acetylmuramoyl-L-alanyl-D-glutamyl-meso-2,6-diaminopimelyl-D-alanyl-D-alanine-diphosphoundecaprenol + UDP-N-acetyl-alpha-D-glucosamine(2-)  (intracellular)
   Genes: MT2212
   KEGG R05032, R06174

13. Phosphoenolpyruvate:UDP-N-acetyl-D-glucosamine 1-carboxyvinyl-transferase (MNXR55980_i), EC 2.5.1.7
   UDP-N-acetyl-alpha-D-glucosamine(2-) + phosphoenolpyruvate ⇌ UDP-N-acetyl-3-O-(1-carboxylatovinyl)-alpha-D-glucosamine + phosphate  (intracellular)
   Genes: MT1355
   KEGG R00660

14. UDP-N-acetyl-D-glucosamine:N-acetyl-alpha-D-muramyl(oyl-L-Ala-gamma-D-Glu-L-Lys-D-Ala-D-Ala)-diphosphoundecaprenol 4-beta-N-acetylglucosaminlytransferase (MNXR55984_i), EC 2.4.1.227
   H(+) + undecaprenyldiphosphonato-N-acetyl-(N-acetylglucosaminyl)muramoyl-L-alanyl-gamma-D-glutamyl-L-lysyl-D-alanyl-D-alanine + UDP ⇌ undecaprenyldiphosphonato-N-acetylmuramoyl-L-alanyl-D-gamma-glutamyl-L-lysyl-D-alanyl-D-alanine + UDP-N-acetyl-alpha-D-glucosamine(2-)  (intracellular)
   Genes: MT2212
   KEGG R05662, R06173

15. [poly-N-acetyl-D-glucosaminyl-(1->4)-(N-acetyl-D-muramoylpentapeptide)]-diphosphoundecaprenol:[N-acetyl-D-glucosaminyl-(1->4)-N-acetyl-D-muramoylpentapeptide]-diphosphoundecaprenol polysaccharidetransferase (MNXR59664_i), EC 2.4.1.129
   [GlcNAc-(1->4)-Mur2Ac(oyl-L-Ala-g-D-Glu-A2pm-D-Ala-D-Ala)]n-diphosphoundecaprenol + Undecaprenyl diphosphate ⇌ [GlcNAc-(1->4)-Mur2Ac(oyl-L-Ala-g-D-Glu-A2pm-D-Ala-D-Ala)]n-diphosphoundecaprenol + N-acetylmuramoyl-L-alanyl-D-glutamyl-meso-2,6-diaminopimelyl-D-alanyl-D-alanine-diphosphoundecaprenyl-N-acetylglucosamine  (intracellular)
   Genes: MT0019
   KEGG R04519, R06177